Path2Models BMID000000140626: Biosynthesis of siderophore group nonribosomal peptides
Organism: Ethanoligenens harbinense (strain DSM 18485 / JCM 12961 / CGMCC 1.5033 / YUAN-3)
2 reactions and 1 gene.
The model assigns no subsystems; reactions are grouped by the KEGG pathway of their KEGG reaction, so a group may be only a fragment of its pathway. Arrows are two-way because the pipeline did not curate directions.

1. isochorismate pyruvate-lyase (salicylate-forming), EC 4.2.99.21
   pyruvate + salicylate <=> isochorismate(2-)  (intracellular)
   Genes: Ethha_0620
   KEGG R06602

2. chorismate hydroxymutase, EC 5.4.4.2, 5.4.99.6
   chorismate(2-) <=> isochorismate(2-)  (intracellular)
   Genes: Ethha_0620
   KEGG R01717